One subsystem of AGORA2 Streptococcus mitis SK1080, a genome-scale metabolic model of Streptococcus mitis SK1080, version 2.01: 9 reactions and 7 genes.

1. UDP-apiose:apigenin 7-O-beta-D-glucoside 2-O-beta-D-apiofuranosyltransferase
   Apigenin 7-O-beta-D-glucoside + UDP-apiose <-> Apigenin 7-O-[beta-D-apiosyl-(1->2)-beta-D-glucoside] + H+ + UDP  (cytosol)
   Genes: HMPREF9957_RS08250

2. Digalacturonate hydrolase
   Digalacturonate + H2O <-> 2 D-Galacturonate  (cytosol)
   Genes: HMPREF9957_RS08775

3. a-galactosidase (melibiose), EC 3.2.1.22
   H2O + Melibiose -> D-Galactose + D-glucose  (cytosol)
   Genes: WP_000618150.1 or HMPREF9957_RS04705

4. a-galactosidase (stachyose), EC 3.2.1.22
   H2O + Stachyose <-> D-Galactose + Raffinose  (cytosol)
   Genes: HMPREF9957_RS04705 or WP_000618150.1

5. Raffinose galactohydrolase, EC 3.2.1.22
   H2O + Raffinose -> D-Galactose + Sucrose  (cytosol)
   Genes: HMPREF9957_RS04705 or WP_000618150.1

6. sucrose hydrolyzing enzyme, EC 3.2.1.26
   H2O + Sucrose -> D-Fructose + D-glucose  (cytosol)
   Genes: WP_000683282.1 or HMPREF9957_RS06285 or WP_000251204.1

7. Beta-2-1 fructan degradation, extracellular, EC 3.2.1.65
   2 H2O + Kestose (2 fru, 1 glc inulin-type fructo-oligosaccharide) -> 2 D-Fructose + D-glucose  (extracellular space)

8. Beta-2-1 fructan degradation, extracellular, EC 3.2.1.65
   4 H2O + Kestopentaose (4 fru, 1 glc inulin-type fructo-oligosaccharide) -> 4 D-Fructose + D-glucose  (extracellular space)

9. Beta-2-1 fructan degradation, extracellular, EC 3.2.1.65
   3 H2O + Kestotetraose (3 fru, 1 glc inulin-type fructo-oligosaccharide) -> 3 D-Fructose + D-glucose  (extracellular space)

Subsystem: Plant polysaccharide degradation